Reactions with no subsystem in Escherichia coli O55:H7 str. RM12579
Subsystem of Path2Models BMID000000142250, a genome-scale metabolic model of Escherichia coli O55:H7 str. RM12579. It holds 21 reactions and 57 genes.

reaction | equation | compartment | EC | gene rule | PMID
MNXR56677_i: succinate:acceptor oxidoreductase | AH2 + fumarate(2-) <=> succinate(2-) + an oxidized electron acceptor | intracellular | 1.3.99.1 | ECO55CA74_04260 or ECO55CA74_04265 or ECO55CA74_04270 or ECO55CA74_04275 or ECO55CA74_23885 or ECO55CA74_23890 or ECO55CA74_23895 or ECO55CA74_23900 | -
MNXR15065_i: R02508 | H(+) + succinate(2-) + cystathionine <=> L-cysteine zwitterion + O-succinyl-L-homoserinate(1-) | intracellular | 2.5.1.48 | ECO55CA74_22780 | -
MNXR15807_i: O3-acetyl-L-serine:thiosulfate 2-amino-2-carboxyethyltransferase (reducing, L-cysteine-forming) | H(+) + thioredoxin + trioxidosulfanidosulfate(1-) + O-acetyl-L-serine zwitterion <=> thioredoxin disulfide + acetate + L-cysteine zwitterion + HSO(3)(-) | intracellular | 2.5.1.47, 2.5.1.49, 4.2.99.8 | ECO55CA74_14580 or ECO55CA74_14610 | -
MNXR1171_i: citrate oxaloacetate-lyase (forming acetate from the pro-S carboxymethyl group of citrate) | citrate <=> acetate + oxaloacetate | intracellular | 4.1.3.6 | ECO55CA74_03820 or ECO55CA74_03825 or ECO55CA74_03830 or ECO55CA74_04255 | -
MNXR4427_i: methanol:hydrogen-peroxide oxidoreductase | 2 H2O + formaldehyde <=> methanol + hydrogen peroxide | intracellular | 1.11.1.21, 1.11.1.6, 1.11.1.7 | ECO55CA74_10455 or ECO55CA74_22800 | -
MNXR17316_i: R07462 | C15814 <=> C15815 | intracellular | 2.7.7.73 | ECO55CA74_23020 | -
MNXR17319_i: R07465 | 2-iminoacetate + C15815 + L-tyrosine zwitterion <=> 4-methyl-5-(2-phosphonatooxyethyl)thiazole(2-) | intracellular | - | ECO55CA74_23010 | -
MNXR17318_i: R07464 | 4-methyl-5-(2-phosphonatooxyethyl)thiazole(2-) <=> C15815 + 1-deoxy-D-xylulose 5-phosphate(2-) + L-tyrosine zwitterion | intracellular | - | ECO55CA74_23010 or ECO55CA74_23005 | -
MNXR14767_i: Cystathionine L-homocysteine-lyase (deaminating) | H2O + cystathionine <=> homocysteine zwitterion + NH4(+) + pyruvate | intracellular | 4.4.1.8 | ECO55CA74_09905 or ECO55CA74_17785 | -
MNXR56370_i: 2-Acetolactate pyruvate-lyase (carboxylating) | pyruvate + 2-Hydroxyethyl-ThPP <=> H(+) + 2-acetyllactate + Thiamine diphosphate | intracellular | 2.2.1.6 | ECO55CA74_00385 or ECO55CA74_00390 or ECO55CA74_21430 or ECO55CA74_21435 or ECO55CA74_21885 or ECO55CA74_21890 | -
MNXR4132_i: pyruvate:NAD+ 2-oxidoreductase (CoA-acetylating) | CoA + pyruvate + NAD(+) <=> NADH(2-) + CO(2) + acetyl-CoA(4-) | intracellular | 1.2.1.-, 1.2.1.51, 1.2.4.1, 1.8.1.4, 2.3.1.12 | ECO55CA74_00560 or ECO55CA74_00565 or ECO55CA74_00570 or ECO55CA74_05110 or ECO55CA74_05540 or ECO55CA74_18295 or ECO55CA74_22840 | -
MNXR48676_i: Acetyl-CoA:carbon-dioxide ligase (ADP-forming) | acetyl-CoA(4-) + Carboxybiotin-carboxyl-carrier protein <=> malonyl-CoA(5-) + Holo-[carboxylase] | intracellular | 6.4.1.2 | ECO55CA74_00905 or ECO55CA74_14140 or ECO55CA74_18975 or ECO55CA74_18980 | -
MNXR48675_i: biotin-carboxyl-carrier-protein:carbon-dioxide ligase (ADP-forming) | ATP + bicarbonate + Holo-[carboxylase] <=> Carboxybiotin-carboxyl-carrier protein + ADP + phosphate | intracellular | 6.3.4.14 | ECO55CA74_18980 or ECO55CA74_00905 or ECO55CA74_14140 or ECO55CA74_18975 | -
MNXR595_i: 2-Oxoglutarate dehydrogenase complex | CoA + 2-oxoglutarate + NAD(+) <=> NADH(2-) + CO(2) + succinyl-CoA(5-) | intracellular | 1.2.1.52, 1.2.4.2, 1.8.1.4, 2.3.1.61 | ECO55CA74_00570 or ECO55CA74_04285 or ECO55CA74_04290 | -
MNXR48458_i: 2-oxoglutarate:[dihydrolipoyllysine-residue succinyltransferase]-lipoyllysine 2-oxidoreductase (decarboxylating, acceptor-succinylating) | 2 H(+) + 2-oxoglutarate + Enzyme N6-(lipoyl)lysine <=> CO(2) + [Dihydrolipoyllysine-residue succinyltransferase] S-succinyldihydrolipoyllysine | intracellular | 1.2.4.2 | ECO55CA74_00570 or ECO55CA74_04285 or ECO55CA74_04290 | -
MNXR55423_i: R09094 | H(+) + formate <=> CO(2) + H2 | intracellular | - | ECO55CA74_08990 or ECO55CA74_08995 or ECO55CA74_09000 or ECO55CA74_22490 or ECO55CA74_22495 or ECO55CA74_22500 or ECO55CA74_22505 or ECO55CA74_23490 or ECO55CA74_23495 | -
MNXR5662_i: RXN-13158.c | NAD(+) + (2R,3S)-3-isopropylmalate(2-) <=> NADH(2-) + CO(2) + 4-methyl-2-oxopentanoate | intracellular | 1.1.1.85 | ECO55CA74_00370 | -
MNXR2968_i: L-Histidinol:NAD+ oxidoreductase | 3 H(+) + 2 NADH(2-) + L-histidine zwitterion <=> L-histidinol(1+) + H2O + 2 NAD(+) | intracellular | 1.1.1.23 | ECO55CA74_12215 | -
MNXR30608_i: citrate hydroxymutase | isocitrate(3-) <=> citrate | intracellular | 4.2.1.3 | ECO55CA74_00580 or ECO55CA74_04535 or ECO55CA74_07870 | -
MNXR6217_i: 3-isopropylmalate dehydratase | (2S)-2-isopropylmalate(2-) <=> (2R,3S)-3-isopropylmalate(2-) | intracellular | 4.2.1.33 | ECO55CA74_00365 or ECO55CA74_00360 | -
BIOMASS_REACTION | glycine + L-tyrosine zwitterion + L-aspartate(1-) + L-lysinium(1+) + L-threonine zwitterion + L-isoleucine zwitterion + L-leucine zwitterion + L-valine zwitterion + L-argininium(1+) + L-asparagine zwitterion + glutamate(1-) + L-glutamine zwitterion + L-proline + L-histidine zwitterion + L-alanine zwitterion + L-serine + L-cysteine zwitterion + L-methionine zwitterion + L-phenylalanine + L-tryptophan zwitterion + AMP + GMP(3-) + CMP + UMP(2-) + dAMP + dGMP(2-) + dCMP(2-) + dTMP + glycogen + ATP => ADP + phosphate + biomass | biomass | - | - | -

Genes: ECO55CA74_04260, ECO55CA74_04265, ECO55CA74_04270, ECO55CA74_04275, ECO55CA74_23885, ECO55CA74_23890, ECO55CA74_23895, ECO55CA74_23900, ECO55CA74_03820, ECO55CA74_03825, ECO55CA74_03830, ECO55CA74_04255, ECO55CA74_18980, ECO55CA74_00905, ECO55CA74_14140, ECO55CA74_18975, ECO55CA74_14580, ECO55CA74_14610, ECO55CA74_00385, ECO55CA74_00390, ECO55CA74_21430, ECO55CA74_21435, ECO55CA74_21885, ECO55CA74_21890, ECO55CA74_10455, ECO55CA74_22800, ECO55CA74_23010, ECO55CA74_23005, ECO55CA74_23020, ECO55CA74_22780, ECO55CA74_09905, ECO55CA74_17785, ECO55CA74_00580, ECO55CA74_04535, ECO55CA74_07870, ECO55CA74_00560, ECO55CA74_00565, ECO55CA74_00570, ECO55CA74_05110, ECO55CA74_05540, ECO55CA74_18295, ECO55CA74_22840, ECO55CA74_04285, ECO55CA74_04290, ECO55CA74_08990, ECO55CA74_08995, ECO55CA74_09000, ECO55CA74_22490, ECO55CA74_22495, ECO55CA74_22500, ECO55CA74_22505, ECO55CA74_23490, ECO55CA74_23495, ECO55CA74_00370, ECO55CA74_00365, ECO55CA74_00360, ECO55CA74_12215